Cardiolipin Biosynthesis CL(i-12:0/14:0/a-15:0/i-15:0) (SMP0310112)

Organism: Mus musculus
Category: Metabolite Pathway / Metabolic

Description:
Cardiolipin (CL) is an important component of the inner mitochondrial membrane where it constitutes about 20% of the total lipid composition. It is essential for the optimal function of numerous enzymes that are involved in mitochondrial energy metabolism (Wikipedia). Cardiolipin biosynthesis occurs mainly in the mitochondria, but there also exists an alternative synthesis route for CDP-diacylglycerol that takes place in the endoplasmic reticulum. This second route may supplement this pathway. All membrane-localized enzymes are coloured dark green in the image. First, dihydroxyacetone phosphate (or glycerone phosphate) from glycolysis is used by the cytosolic enzyme glycerol-3-phosphate dehydrogenase [NAD(+)] to synthesize sn-glycerol 3-phosphate. Second, the mitochondrial outer membrane enzyme glycerol-3-phosphate acyltransferase esterifies an acyl-group to the sn-1 position of sn-glycerol 3-phosphate to form 1-acyl-sn-glycerol 3-phosphate (lysophosphatidic acid or LPA). Third, the enzyme 1-acyl-sn-glycerol-3-phosphate acyltransferase converts LPA into phosphatidic acid (PA or 1,2-diacyl-sn-glycerol 3-phosphate) by esterifying an acyl-group to the sn-2 position of the glycerol backbone. PA is then transferred to the inner mitochondrial membrane to continue cardiolipin synthesis. Fourth, magnesium-dependent phosphatidate cytidylyltransferase catalyzes the conversion of PA into CDP-diacylglycerol. Fifth, CDP-diacylglycerol--glycerol-3-phosphate 3-phosphatidyltransferase synthesizes phosphatidylglycerophosphate (PGP). Sixth, phosphatidylglycerophosphatase and protein-tyrosine phosphatase dephosphorylates PGP to form phosphatidylglycerol (PG). Last, cardiolipin synthase catalyzes the synthesis of cardiolipin by transferring a phosphatidyl group from a second CDP-diacylglycerol to PG. It requires a divalent metal cation cofactor.

References:
PMID 3027100, PMID 3755721, PMID 3015943, PMID 1721057, PMID 16682971, PMID 16141072